Triacylglycerol Degradation TG(18:1(11Z)/18:2(9Z,12Z)/18:0) (SMP0012949, PW013812)

Organism: Arabidopsis thaliana
Category: Metabolite Pathway / Metabolic

Steps
1. Water + TG(18:1(11Z)/18:2(9Z,12Z)/18:0) => DG(18:1(11Z)/18:2(9Z,12Z)/0:0) + Stearic acid + Hydrogen Ion; catalysed by triacylglycerol lipase (SDP1); EC 3.1.1.3
2. Water + DG(18:1(11Z)/18:2(9Z,12Z)/0:0) => Hydrogen Ion + MG(0:0/18:2(9Z,12Z)/0:0) + cis-Vaccenic acid; catalysed by diglyceride lipase (?); EC 3.1.1.34/3.1.1.79
3. MG(0:0/18:2(9Z,12Z)/0:0) => MG(18:2(9Z,12Z)/0:0/0:0); spontaneous
4. Water + MG(18:2(9Z,12Z)/0:0/0:0) => Glycerol + Linoleic acid + Hydrogen Ion; catalysed by acylhydrolase (DSEL); EC 3.1.1.23
5. Glycerol + Adenosine triphosphate <=> Adenosine diphosphate + Hydrogen Ion + Glycerol 3-phosphate; catalysed by glycerol kinase (NHO1); EC 2.7.1.30
6. Transport: Glycerol 3-phosphate [Cytosol] => Glycerol 3-phosphate [Mitochondrial Inner Membrane]; transporter: glycerol 3-phosphate transporter (?)
7. Glycerol 3-phosphate + an electron-transfer quinone => Glycerone phosphate + electron-transfer quinol; catalysed by glycerol-3-phosphate dehydrogenase (SDP6); EC 1.1.5.3

Linked pathways
diacylglycerol and triacylglycerol biosynthesis via TG(18:1(11Z)/18:2(9Z,12Z)/18:0)

Proteins
glycerol kinase (NHO1, Q9M8L4); acylhydrolase (DSEL, O49523); glycerol 3-phosphate transporter (?, Z0Z000); glycerol-3-phosphate dehydrogenase (SDP6, Q9SS48); diglyceride lipase (?, Z0Z000); triacylglycerol lipase (SDP1, Q9LZA6)

Metabolites
Adenosine diphosphate; Adenosine triphosphate; DG(18:1(11Z)/18:2(9Z,12Z)/0:0); Glycerol; Glycerol 3-phosphate; Glycerone phosphate; Hydrogen Ion; Linoleic acid; MG(0:0/18:2(9Z,12Z)/0:0); MG(18:2(9Z,12Z)/0:0/0:0); Stearic acid; TG(18:1(11Z)/18:2(9Z,12Z)/18:0); Water; an electron-transfer quinone; cis-Vaccenic acid; electron-transfer quinol

Summary
In higher plants, the primary seed storage reserve is triacylglycerol rather than carbohydrates. Thus, triacylglycerol degradation is an important pathway from which plants obtain energy for growth. First, triacylglycerol lipase, an enzyme localized to the oil body (storage vacuole) membrane, catalyzes the conversion of a triglyceride into a 1,2-diglyceride. Second, the predicted enzyme diglyceride lipase (coloured orange in the image) is theorized to catalyze the conversion of a 1,2-diglyceride iinto a 2-acylglycerol. Third, a 2-acylglycerol is spontaneously converted into a 1-monoglyceride. Fourth, acylhydrolase catalyzes the conversion of a 1-monoglyceride into glycerol. Fifth, glycerol kinase catalyzes the conversion of glycerol into glycerol 3-phosphate. Sixth, glycerol-3-phosphate dehydrogenase (coloured dark green in the image), localized to the mitochondrial inner membrane, catalyzes the conversion of glycerol 3-phosphate into glycerone phosphate.

References
PMID 22303259, PMID 21477884, PMID 14756771, PMID 12586344, PMID 11130712, PMID 27862469, PMID 11130713